A KEGG organism pathway
Organism: Rouxiella badensis subsp. acadiensis (Prokaryotes > Bacteria > Enterobacteria > Rouxiella)
The steps and any description are KEGG's general ones. This genome's genes are matched to them by orthology.

Reaction sequence 1:
(1) Nitrate => Nitrite. Nitrite + Acceptor + H2O <=> Nitrate + Reduced acceptor (R00798, EC 1.7.99.-). Catalysed by nitrate reductase / nitrite oxidoreductase, alpha subunit: H2866_16740; nitrate reductase / nitrite oxidoreductase, beta subunit: narH (H2866_16745); nitrate reductase gamma subunit: narI (H2866_16755). Alternatively: Nitrate + Hydroquinone <=> Nitrite + Quinone + H2O (R09497, EC 1.7.5.1). Catalysed by nitrate reductase / nitrite oxidoreductase, alpha subunit: H2866_16740; nitrate reductase / nitrite oxidoreductase, beta subunit: narH; nitrate reductase gamma subunit: narI.
(2) Nitrite => Ammonia. Ammonia + 3 NAD+ + 2 H2O <=> Nitrite + 3 NADH + 3 H+ (R00787, EC 1.7.1.15). Catalysed by nitrite reductase (NADH) large subunit: nirB (H2866_06770); nitrite reductase (NADH) small subunit: nirD (H2866_06775).

Name of this pathway: Nitrogen cycle - Rouxiella badensis subsp. acadiensis
KEGG pathway rbad01310
Class: Pathway map

Modules complete in this genome:
* Dissimilatory nitrate reduction, nitrate => ammonia (M00530)
